Organism: Saccharomyces cerevisiae S288C
Source: YMDB

## Proteins
Probable 1-acyl-sn-glycerol-3-phosphate acyltransferase (SLC1, YDL052C, P33333); Glycerol-3-phosphate O-acyltransferase 1 (GPT1, YBL011W, P32784); Glycerol-3-phosphate O-acyltransferase 2 (GPT2, YKR067W, P36148); Lysophospholipid acyltransferase (ALE1, YOR175C, Q08548); CDP-diacylglycerol--glycerol-3-phosphate 3-phosphatidyltransferase (PGS1, YCL004W, P25578); Phosphatidate cytidylyltransferase (CDS1, YBR029C, P38221); Cardiolipin synthase (CRD1, YDL142C, Q07560); Lipase 5 (TGL5, YOR081C, Q12043); Lipase 4 (TGL4, YKR089C, P36165); Phosphatidylglycerophosphatase GEP4, mitochondrial (GEP4, YHR100C, P38812); Taz1p (N1NWI7); Cld1p (N1P9W4); Mitochondrial distribution and morphology protein 35 (MDM35, YKL053C-A, O60200); Mitochondrial distribution and morphology protein 10 (MDM10, YAL010C, P18409); Maintenance of mitochondrial morphology protein 1 (MMM1, YLL006W, P41800); Mitochondrial distribution and morphology protein 34 (MDM34, YGL219C, P53083); Phosphatidate cytidylyltransferase, mitochondrial (TAM41, YGR046W, P53230); Protein UPS1, mitochondrial (UPS1, YLR193C, Q05776); Lysophosphatidic acid:oleoyl-CoA acyltransferase 1 (LOA1, YPR139C, Q06508); Mitochondrial distribution and morphology protein 12 (MDM12, YOL009C, Q92328)

## Metabolites
Coenzyme A; Glycerol 3-phosphate; Pyrophosphate; LPA(16:0/0:0); Cytidine triphosphate; Palmityl-CoA; Dihydroxyacetone phosphate; Cytidine monophosphate; NADPH; NADP; hexadec-2-enoyl-CoA; palmitoyl-CoA; hydron; water; phosphate; PA(14:1(9Z)/16:0); PA(16:0/16:1(9Z)); CL(14:1(9Z)/16:0/16:1(11Z)/26:0); 1-MLCL(0:0/16:0/16:0/16:0); 2-MLCL(16:0/16:0/16:0/0:0); CDP-DG(14:1(9Z)/16:0); CDP-DG(16:1(11Z)/26:0); PGP(14:1(9Z)/16:0); PG(14:1(9Z)/16:0); Glycerone phosphate

## Reactions of these enzymes among the pathway's metabolites
1. PA(14:1(9Z)/16:0) + Hydrogen Ion + Cytidine triphosphate => Pyrophosphate + CDP-DG(14:1(9Z)/16:0); enzyme: Phosphatidate cytidylyltransferase (CDS1), Phosphatidate cytidylyltransferase, mitochondrial (TAM41)
2. CDP-DG(14:1(9Z)/16:0) + Glycerol 3-phosphate => PGP(14:1(9Z)/16:0) + Hydrogen Ion + Cytidine monophosphate; enzyme: CDP-diacylglycerol--glycerol-3-phosphate 3-phosphatidyltransferase (PGS1)
3. PGP(14:1(9Z)/16:0) + Water => Phosphate + PG(14:1(9Z)/16:0); enzyme: Phosphatidylglycerophosphatase GEP4, mitochondrial (GEP4)
4. PG(14:1(9Z)/16:0) + CDP-DG(16:1(11Z)/26:0) => Cytidine monophosphate + Hydrogen Ion + CL(14:1(9Z)/16:0/16:1(11Z)/26:0); enzyme: Cardiolipin synthase (CRD1)
5. CL(14:1(9Z)/16:0/16:1(11Z)/26:0) => 1-MLCL(0:0/16:0/16:0/16:0); enzyme: Cld1p (N1P9W4)
6. 2-MLCL(16:0/16:0/16:0/0:0) => CL(14:1(9Z)/16:0/16:1(11Z)/26:0); enzyme: Taz1p (N1NWI7)

Pathway: Cardiolipin Biosynthesis CL(14:1(9Z)/16:0/16:1(11Z)/26:0) (PW011021)